Nitrogen metabolism in an organism or community that the file does not name
Subsystem of Pseudomonas_E_qingdaonensis_S5_bc5_testmultiplegenomes (TheMEMOLab/SalmonMicrobialGenomeAtlas_SMGA), a genome-scale metabolic model of an organism or community that the file does not name. It holds 3 reactions and 3 genes.

reaction | equation | compartment | EC | gene rule | PMID
Cyanate C-N-lyase | Cyanate + proton + Bicarbonate <=> Carbamate + Carbon dioxide | cytosol | - | Pseudomonas_E_qingdaonensis_S5_bc5__testmultiplegenomes.RAST.CDS.2325 | -
nitric oxide dioxygenase | Nicotinamide adenine dinucleotide - reduced + 2 Nitric oxide + 2 O2 => proton + Nicotinamide adenine dinucleotide + 2 Nitrate | cytosol | 1.14.12.17 | Pseudomonas_E_qingdaonensis_S5_bc5__testmultiplegenomes.RAST.CDS.18 or Pseudomonas_E_qingdaonensis_S5_bc5__testmultiplegenomes.RAST.CDS.19 | -
nitric oxide dioxygenase | Nicotinamide adenine dinucleotide phosphate - reduced + 2 Nitric oxide + 2 O2 => proton + Nicotinamide adenine dinucleotide phosphate + 2 Nitrate | cytosol | 1.14.12.17 | Pseudomonas_E_qingdaonensis_S5_bc5__testmultiplegenomes.RAST.CDS.18 or Pseudomonas_E_qingdaonensis_S5_bc5__testmultiplegenomes.RAST.CDS.19 | -

Genes: Pseudomonas_E_qingdaonensis_S5_bc5__testmultiplegenomes.RAST.CDS.2325, Pseudomonas_E_qingdaonensis_S5_bc5__testmultiplegenomes.RAST.CDS.18, Pseudomonas_E_qingdaonensis_S5_bc5__testmultiplegenomes.RAST.CDS.19